Metabolite Repair in an organism or community that the file does not name
Subsystem of SRR9219960.asm1 (Gibbons-Lab/2021_microbiome_course_data), a genome-scale metabolic model of an organism or community that the file does not name. It holds 8 reactions and 1 gene.
The model file names no subsystems; reactions are grouped by the subsystem or pathway that their identifiers have in BiGG, VMH, KEGG or MetaCyc, so a group may be only a fragment of its pathway.

1. NADH hydratase (NADHHR)
   H2O + Nicotinamide adenine dinucleotide - reduced -> (R)-NADHX  (cytosol)
   Genes: k141_83_13 (can also be spontaneous)

2. NADHX epimerase (NADHXE)
   Adenosine 5'-(3-{5-[(2S)-5-carbamoyl-2-hydroxy-3,4-dihydropyridin-1-yl]-5-deoxy-?-D-ribofuranosyl} dihydrogen diphosphate) <-> (R)-NADHX  (cytosol)

3. NADH hydratase (NADHHS)
   H2O + Nicotinamide adenine dinucleotide - reduced -> Adenosine 5'-(3-{5-[(2S)-5-carbamoyl-2-hydroxy-3,4-dihydropyridin-1-yl]-5-deoxy-?-D-ribofuranosyl} dihydrogen diphosphate)  (cytosol)
   Genes: k141_83_13 (can also be spontaneous)

4. NADHX dehydratase (NADHXD)
   ADP + Adenosine 5'-(3-{5-[(2S)-5-carbamoyl-2-hydroxy-3,4-dihydropyridin-1-yl]-5-deoxy-?-D-ribofuranosyl} dihydrogen diphosphate) -> AMP + H+ + Nicotinamide adenine dinucleotide - reduced + Phosphate  (cytosol)

5. NADPH hydratase (NADPHHR)
   H2O + Nicotinamide adenine dinucleotide phosphate - reduced -> (R)-NADPHX  (cytosol)
   Genes: k141_83_13 (can also be spontaneous)

6. NADPHX epimerase (NADPHXE)
   (R)-NADPHX <-> (S)-NADPHX  (cytosol)

7. NADPHX dehydratase (NADPHXD)
   ADP + (S)-NADPHX -> AMP + H+ + Nicotinamide adenine dinucleotide phosphate - reduced + Phosphate  (cytosol)

8. NADPH hydratase (NADPHHS)
   H2O + Nicotinamide adenine dinucleotide phosphate - reduced -> (S)-NADPHX  (cytosol)
   Genes: k141_83_13 (can also be spontaneous)